One subsystem of Path2Models BMID000000141844, a genome-scale metabolic model of Thermovibrio ammonificans (strain DSM 15698 / JCM 12110 / HB-1): 44 reactions and 11 genes.
The model assigns no subsystems; reactions are grouped by the KEGG pathway of their KEGG reaction, so a group may be only a fragment of its pathway. Arrows are two-way because the pipeline did not curate directions.

- H(+) + NADH(2-) + trans-Hexadec-2-enoyl-[acp] ⇌ NAD(+) + palmitoyl-[acyl-carrier protein] in the intracellular. Hexadecanoyl-[acyl-carrier protein]:malonyl-CoA C-acyltransferase(decarboxylating, oxoacyl- and enoyl-reducing) (EC 1.3.1.9, 2.3.1.86), encoded by Theam_0911.
- CO(2) + 3-Oxostearoyl-[acp] + holo-[acyl-carrier protein] ⇌ carboxyacetyl-[acyl-carrier protein] + palmitoyl-[acyl-carrier protein] in the intracellular. R07762 (EC 2.3.1.179, 2.3.1.199, 2.3.1.41), encoded by Theam_0611.
- H(+) + trans-Hexadec-2-enoyl-[acp] + NADPH ⇌ NADP(+) + palmitoyl-[acyl-carrier protein] in the intracellular. Hexadecanoyl-[acyl-carrier protein:malonyl-CoA C-acyltransferase(decarboxylating, oxoacyl- and enoyl-reducing and thioester-hydrolysing) (EC 1.3.1.10, 2.3.1.85), encoded by Theam_0911.
- H(+) + 3-Oxostearoyl-[acp] + NADPH ⇌ 3-Hydroxyoctadecanoyl-[acp] + NADP(+) in the intracellular. R07763 (EC 1.1.1.100), encoded by Theam_0393.
- H2O + (2E)-Octadecenoyl-[acp] ⇌ 3-Hydroxyoctadecanoyl-[acp] in the intracellular. R07764 (EC 4.2.1.134), encoded by Theam_0617.
- H(+) + 3-oxopalmitoyl-[acyl-carrier protein] + NADPH ⇌ (3R)-3-Hydroxypalmitoyl-[acyl-carrier protein] + NADP(+) in the intracellular. (3R)-3-Hydroxypalmitoyl-[acyl-carrier-protein]:NADP+ oxidoreductase (EC 1.1.1.100, 2.3.1.85, 2.3.1.86), encoded by Theam_0393.
- H2O + trans-Hexadec-2-enoyl-[acp] ⇌ (3R)-3-Hydroxypalmitoyl-[acyl-carrier protein] in the intracellular. (3R)-3-Hydroxypalmitoyl-[acyl-carrier-protein] hydro-lyase (EC 2.3.1.85, 2.3.1.86, 4.2.1.59, 4.2.1.61), encoded by Theam_0617.
- H(+) + 3-Oxotetradecanoyl-[acp] + NADPH ⇌ (3R)-3-Hydroxytetradecanoyl-[acyl-carrier protein] + NADP(+) in the intracellular. (3R)-3-Hydroxytetradecanoyl-[acyl-carrier-protein]:NADP+ oxidoreductase (EC 1.1.1.100, 2.3.1.85, 2.3.1.86), encoded by Theam_0393.
- H2O + trans-Tetradec-2-enoyl-[acp] ⇌ (3R)-3-Hydroxytetradecanoyl-[acyl-carrier protein] in the intracellular. (3R)-3-Hydroxypalmitoyl-[acyl-carrier-protein] hydro-lyase (EC 2.3.1.85, 2.3.1.86, 4.2.1.59, 4.2.1.61), encoded by Theam_0617.
- H(+) + 3-Oxododecanoyl-[acp] + NADPH ⇌ (R)-3-Hydroxydodecanoyl-[acp] + NADP(+) in the intracellular. (3R)-3-Hydroxydodecanoyl-[acyl-carrier-protein]:NADP+ oxidoreductase (EC 1.1.1.100, 2.3.1.85, 2.3.1.86), encoded by Theam_0393.
- H2O + trans-Dodec-2-enoyl-[acp] ⇌ (R)-3-Hydroxydodecanoyl-[acp] in the intracellular. (3R)-3-Hydroxybutanoyl-[acyl-carrier-protein] hydro-lyase (EC 2.3.1.85, 2.3.1.86, 4.2.1.58, 4.2.1.59, 4.2.1.60, 4.2.1.61), encoded by Theam_0617.
- H(+) + 3-Oxodecanoyl-[acp] + NADPH ⇌ (3R)-3-Hydroxydecanoyl-[acyl-carrier protein] + NADP(+) in the intracellular. (3R)-3-Hydroxydecanoyl-[acyl-carrier-protein]:NADP+ oxidoreductase (EC 1.1.1.100, 2.3.1.85, 2.3.1.86), encoded by Theam_0393.
- H2O + trans-Dec-2-enoyl-[acp] ⇌ (3R)-3-Hydroxydecanoyl-[acyl-carrier protein] in the intracellular. (3R)-3-Hydroxybutanoyl-[acyl-carrier-protein] hydro-lyase (EC 2.3.1.85, 2.3.1.86, 4.2.1.58, 4.2.1.59, 4.2.1.60, 4.2.1.61), encoded by Theam_0617.
- H(+) + 3-Oxooctanoyl-[acp] + NADPH ⇌ (3R)-3-Hydroxyoctanoyl-[acyl-carrier protein] + NADP(+) in the intracellular. (3R)-3-Hydroxyoctanoyl-[acyl-carrier-protein]:NADP+ oxidoreductase (EC 1.1.1.100, 2.3.1.85, 2.3.1.86), encoded by Theam_0393.
- H2O + trans-Oct-2-enoyl-[acp] ⇌ (3R)-3-Hydroxyoctanoyl-[acyl-carrier protein] in the intracellular. (3R)-3-Hydroxybutanoyl-[acyl-carrier-protein] hydro-lyase (EC 2.3.1.85, 2.3.1.86, 4.2.1.58, 4.2.1.59, 4.2.1.61), encoded by Theam_0617.
- H(+) + 3-Oxohexanoyl-[acp] + NADPH ⇌ (R)-3-Hydroxyhexanoyl-[acp] + NADP(+) in the intracellular. (3R)-3-Hydroxyhexanoyl-[acyl-carrier-protein]:NADP+ oxidoreductase (EC 1.1.1.100, 2.3.1.85, 2.3.1.86), encoded by Theam_0393.
- H2O + trans-Hex-2-enoyl-[acp] ⇌ (R)-3-Hydroxyhexanoyl-[acp] in the intracellular. (3R)-3-Hydroxybutanoyl-[acyl-carrier-protein] hydro-lyase (EC 2.3.1.85, 2.3.1.86, 4.2.1.58, 4.2.1.59), encoded by Theam_0617.
- H(+) + acetoacetyl-[acyl-carrier protein] + NADPH ⇌ NADP(+) + (3R)-3-Hydroxybutanoyl-[acyl-carrier protein] in the intracellular. (3R)-3-Hydroxybutanoyl-[acyl-carrier protein]:NADP+ oxidoreductase (EC 1.1.1.100, 2.3.1.85, 2.3.1.86), encoded by Theam_0393.
- H2O + But-2-enoyl-[acyl-carrier protein] ⇌ (3R)-3-Hydroxybutanoyl-[acyl-carrier protein] in the intracellular. (3R)-3-Hydroxybutanoyl-[acyl-carrier-protein] hydro-lyase (EC 4.2.1.58, 4.2.1.59), encoded by Theam_0617.
- H(+) + trans-Tetradec-2-enoyl-[acp] + NADPH ⇌ NADP(+) + myristoyl-[acyl-carrier protein] in the intracellular. Tetradecanoyl-[acyl-carrier protein]:malonyl-CoA C-acyltransferase(decarboxylating, oxoacyl- and enoyl-reducing and thioester-hydrolysing) (EC 1.3.1.10, 2.3.1.85), encoded by Theam_0911.
- H(+) + NADH(2-) + trans-Tetradec-2-enoyl-[acp] ⇌ myristoyl-[acyl-carrier protein] + NAD(+) in the intracellular. Tetradecanoyl-[acyl-carrier protein]:malonyl-CoA C-acyltransferase(decarboxylating, oxoacyl- and enoyl-reducing) (EC 1.3.1.9, 2.3.1.86), encoded by Theam_0911.
- CO(2) + 3-oxopalmitoyl-[acyl-carrier protein] + holo-[acyl-carrier protein] ⇌ carboxyacetyl-[acyl-carrier protein] + myristoyl-[acyl-carrier protein] in the intracellular. Tetradecanoyl-[acyl-carrier protein]:malonyl-[acyl-carrier-protein] C-acyltransferase (decarboxylating) (EC 2.3.1.179, 2.3.1.180, 2.3.1.41, 2.3.1.85, 2.3.1.86), encoded by Theam_0611.
- acetyl-[acyl-carrier protein] + carboxyacetyl-[acyl-carrier protein] ⇌ acetoacetyl-[acyl-carrier protein] + CO(2) + holo-[acyl-carrier protein] in the intracellular. Acyl-[acyl-carrier-protein]:malonyl-[acyl-carrier-protein] C-acyltransferase (decarboxylating) (EC 2.3.1.179, 2.3.1.180, 2.3.1.41, 2.3.1.85, 2.3.1.86), encoded by Theam_0912 or Theam_0611.
- CoA + acetyl-[acyl-carrier protein] ⇌ acetyl-CoA(4-) + holo-[acyl-carrier protein] in the intracellular. acetyl-CoA:[acyl-carrier-protein] S-acetyltransferase (EC 2.3.1.179, 2.3.1.180, 2.3.1.38, 2.3.1.41, 2.3.1.85, 2.3.1.86), encoded by Theam_0912.
- CO(2) + 3-Oxotetradecanoyl-[acp] + holo-[acyl-carrier protein] ⇌ carboxyacetyl-[acyl-carrier protein] + a dodecanoyl-[acp] in the intracellular. dodecanoyl-[acyl-carrier-protein]:malonyl-[acyl-carrier-protein] C-acyltransferase (decarboxylating) (EC 2.3.1.179, 2.3.1.180, 2.3.1.41, 2.3.1.85, 2.3.1.86), encoded by Theam_0611.
- H(+) + NADH(2-) + trans-Dodec-2-enoyl-[acp] ⇌ a dodecanoyl-[acp] + NAD(+) in the intracellular. Dodecanoyl-[acyl-carrier protein]:malonyl-CoA C-acyltransferase(decarboxylating, oxoacyl- and enoyl-reducing) (EC 1.3.1.9, 2.3.1.86), encoded by Theam_0911.
- H(+) + trans-Dodec-2-enoyl-[acp] + NADPH ⇌ NADP(+) + a dodecanoyl-[acp] in the intracellular. Dodecanoyl-[acyl-carrier protein]: malonyl-CoA C-acyltransferase(decarboxylating, oxoacyl- and enoyl-reducing and thioester-hydrolysing) (EC 1.3.1.10, 2.3.1.85), encoded by Theam_0911.
- H2O + a dodecanoyl-[acp] ⇌ H(+) + laurate + holo-[acyl-carrier protein] in the intracellular. Dodecanoyl-[acyl-carrier-protein] hydrolase (EC 3.1.2.14, 3.1.2.21), no gene assigned.
- CO(2) + 3-Oxododecanoyl-[acp] + holo-[acyl-carrier protein] ⇌ decanoyl-[acyl-carrier protein] + carboxyacetyl-[acyl-carrier protein] in the intracellular. Decanoyl-[acyl-carrier protein]:malonyl-[acyl-carrier-protein] C-acyltransferase (decarboxylating) (EC 2.3.1.179, 2.3.1.180, 2.3.1.41, 2.3.1.85, 2.3.1.86), encoded by Theam_0611.
- H(+) + NADH(2-) + trans-Dec-2-enoyl-[acp] ⇌ decanoyl-[acyl-carrier protein] + NAD(+) in the intracellular. Decanoyl-[acyl-carrier protein]:malonyl-CoA C-acyltransferase(decarboxylating, oxoacyl- and enoyl-reducing) (EC 1.3.1.9, 2.3.1.86), encoded by Theam_0911.
- H(+) + trans-Dec-2-enoyl-[acp] + NADPH ⇌ decanoyl-[acyl-carrier protein] + NADP(+) in the intracellular. Decanoyl-[acyl-carrier protein]:malonyl-CoA C-acyltransferase(decarboxylating, oxoacyl- and enoyl-reducing and thioester-hydrolysing) (EC 1.3.1.10, 2.3.1.85), encoded by Theam_0911.
- H(+) + trans-Oct-2-enoyl-[acp] + NADPH ⇌ NADP(+) + octanoyl-[acyl-carrier protein] in the intracellular. Octanoyl-[acyl-carrier protein]:malonyl-CoA C-acyltransferase(decarboxylating, oxoacyl- and enoyl-reducing and thioester-hydrolysing) (EC 1.3.1.10, 2.3.1.85), encoded by Theam_0911.
- H(+) + trans-Hex-2-enoyl-[acp] + NADPH ⇌ Hexanoyl-[acp] + NADP(+) in the intracellular. Hexanoyl-[acyl-carrier protein]:oxoacyl- and enoyl-reducing and thioester-hydrolysing) (EC 1.3.1.10, 2.3.1.85), encoded by Theam_0911.
- H(+) + NADH(2-) + trans-Hex-2-enoyl-[acp] ⇌ Hexanoyl-[acp] + NAD(+) in the intracellular. Hexanoyl-[acyl-carrier protein]:malonyl-CoA C-acyltransferase(decarboxylating, oxoacyl- and enoyl-reducing) (EC 1.3.1.9, 2.3.1.86), encoded by Theam_0911.
- CO(2) + 3-Oxooctanoyl-[acp] + holo-[acyl-carrier protein] ⇌ carboxyacetyl-[acyl-carrier protein] + Hexanoyl-[acp] in the intracellular. hexanoyl-[acyl-carrier protein]:malonyl-[acyl-carrier-protein] C-acyltransferase (decarboxylating) (EC 2.3.1.179, 2.3.1.180, 2.3.1.41, 2.3.1.85, 2.3.1.86), encoded by Theam_0611.
- CO(2) + 3-Oxodecanoyl-[acp] + holo-[acyl-carrier protein] ⇌ carboxyacetyl-[acyl-carrier protein] + octanoyl-[acyl-carrier protein] in the intracellular. Octanoyl-[acyl-carrier protein]:malonyl-[acyl-carrier-protein] C-acyltransferase (decarboxylating) (EC 2.3.1.179, 2.3.1.180, 2.3.1.41, 2.3.1.85, 2.3.1.86), encoded by Theam_0611.
- CO(2) + 3-Oxohexanoyl-[acp] + holo-[acyl-carrier protein] ⇌ carboxyacetyl-[acyl-carrier protein] + Butyryl-[acp] in the intracellular. butyryl-[acyl-carrier protein]:malonyl-[acyl-carrier-protein] C-acyltransferase (decarboxylating) (EC 2.3.1.179, 2.3.1.180, 2.3.1.41, 2.3.1.85, 2.3.1.86), encoded by Theam_0611.
- H(+) + NADH(2-) + But-2-enoyl-[acyl-carrier protein] ⇌ Butyryl-[acp] + NAD(+) in the intracellular. Butyryl-[acyl-carrier protein]:malonyl-CoA C-acyltransferase(decarboxylating, oxoacyl- and enoyl-reducing) (EC 1.3.1.9, 2.3.1.86), encoded by Theam_0911.
- H(+) + But-2-enoyl-[acyl-carrier protein] + NADPH ⇌ Butyryl-[acp] + NADP(+) in the intracellular. Butyryl-[acyl-carrier protein]:malonyl-CoA C-acyltransferase(decarboxylating, oxoacyl- and enoyl-reducing and thioester-hydrolysing) (EC 1.3.1.10), encoded by Theam_0911.
- H(+) + NADH(2-) + trans-Oct-2-enoyl-[acp] ⇌ NAD(+) + octanoyl-[acyl-carrier protein] in the intracellular. Octanoyl-[acyl-carrier protein]:malonyl-CoA C-acyltransferase(decarboxylating, oxoacyl- and enoyl-reducing) (EC 1.3.1.9, 2.3.1.86), encoded by Theam_0911.
- H(+) + NADH(2-) + (2E)-Octadecenoyl-[acp] ⇌ Octadecanoyl-[acyl-carrier protein] + NAD(+) in the intracellular. R07765 (EC 1.3.1.93), encoded by Theam_0911.
- CoA + carboxyacetyl-[acyl-carrier protein] ⇌ malonyl-CoA(5-) + holo-[acyl-carrier protein] in the intracellular. Malonyl-CoA:[acyl-carrier-protein] S-malonyltransferase (EC 2.3.1.0, 2.3.1.39, 2.3.1.85, 2.3.1.86), encoded by Theam_0984.
- H(+) + malonyl-CoA(5-) + ADP + phosphate ⇌ acetyl-CoA(4-) + ATP + bicarbonate in the intracellular. Acetyl-CoA:carbon-dioxide ligase (ADP-forming) (EC 6.4.1.2), encoded by Theam_0221 or Theam_0222 or Theam_0308 or Theam_1503.
- diphosphate(3-) + AMP + palmitoyl-CoA ⇌ palmitate + CoA + ATP in the intracellular. Palmitate:CoA ligase (AMP-forming) (EC 6.2.1.12, 6.2.1.3), encoded by Theam_1265.

Genes: Theam_0911, Theam_0617, Theam_0611, Theam_0393, Theam_0912, Theam_0984, Theam_0221, Theam_0222, Theam_0308, Theam_1503, Theam_1265

Subsystem: Fatty acid biosynthesis